Pentose and glucuronate interconversions in an organism or community that the file does not name
Subsystem of Shewanella_sp_A9_bc55_testmultiplegenomes (TheMEMOLab/SalmonMicrobialGenomeAtlas_SMGA), a genome-scale metabolic model of an organism or community that the file does not name. It holds 5 reactions and 5 genes.

reaction | equation | compartment | EC | gene rule | PMID
2,5-dioxopentanoate:NADP+ 5-oxidoreductase | 2,5-Dioxopentanoate + H2O + NADP+ <=> 2-Oxoglutarate + 2 H+ + NADPH | cytosol | - | Shewanella_sp._A9_bc55__testmultiplegenomes.RAST.CDS.905 | -
arabinose-5-phosphate isomerase | D-ribulose 5-phosphate(2-) <=> D-Arabinose 5-phosphate | cytosol | 5.3.1.13 | Shewanella_sp._A9_bc55__testmultiplegenomes.RAST.CDS.3953 | -
GDP-mannose mannosyl hydrolase | GDP-alpha-D-mannose(2-) + H2O => GDP + H+ + D-Mannose | cytosol | - | Shewanella_sp._A9_bc55__testmultiplegenomes.RAST.CDS.4622 | -
ATP:D-ribulose-5-phosphate 1-phosphotransferase | ATP + D-ribulose 5-phosphate(2-) <=> ADP + H+ + D-Ribulose 1,5-bisphosphate | cytosol | - | Shewanella_sp._A9_bc55__testmultiplegenomes.RAST.CDS.2044 | -
UDPglucoseNAD+ oxidoreductase | H2O + 2 NAD+ + UDPglucose <=> 3 H+ + 2 NADH + UDP-D-glucuronate | cytosol | - | Shewanella_sp._A9_bc55__testmultiplegenomes.RAST.CDS.4629 | -